iEaed (maureencarey/paradigm): Starch and sucrose metabolism
Organism: an organism or community that the file does not name
3 reactions and 2 genes.
The model file names no subsystems; reactions are grouped by the subsystem or pathway that their identifiers have in BiGG, VMH, KEGG or MetaCyc, so a group may be only a fragment of its pathway.

1. Alpha,alpha-trehalase, EC 3.2.1.28
   H2O + Trehalose -> 2 D-Glucose  (extracellular)

2. Glucosylglycerol-phosphate synthase, EC 2.4.1.213
   ADPglucose + Glycerol 3-phosphate -> ADP + 2-(beta-D-Glucosyl)-sn-glycerol 3-phosphate + H+  (cytoplasm)

3. UDPglucose:D-glucose-6-phosphate 1-alpha-D-glucosyltransferase, EC 2.4.1.15
   Alpha-D-glucose 6 phosphate + UDPglucose -> H+ + Alpha,alpha'-Trehalose 6-phosphate + UDP  (cytoplasm)
   Genes: EDEG_00107 or EDEG_00795